Path2Models BMID000000141013: Caprolactam degradation
Organism: Yersinia pestis bv. Antiqua (strain Antiqua)
2 reactions and 4 genes.
The model assigns no subsystems; reactions are grouped by the KEGG pathway of their KEGG reaction, so a group may be only a fragment of its pathway. Arrows are two-way because the pipeline did not curate directions.

reaction | equation | compartment | EC | gene rule | PMID
MNXR60328_i: (S)-3-hydroxyacyl-CoA:NAD+ oxidoreductase | H(+) + NADH(2-) + 3-oxoadipyl-CoA(5-) <=> 3-hydroxyadipyl-CoA + NAD(+) | intracellular | 1.1.1.157, 1.1.1.35 | YPA_2097 or YPA_3436 or MetaCyc_GHZU_2146_MONOMER or MetaCyc_GHZU_3511_MONOMER | -
MNXR60329_i: (3S)-3-hydroxyacyl-CoA hydro-lyase | H2O + 2,3-didehydroadipoyl-CoA <=> 3-hydroxyadipyl-CoA | intracellular | 4.2.1.17 | YPA_2097 or YPA_3436 | -

Genes: YPA_2097, YPA_3436, MetaCyc_GHZU_2146_MONOMER, MetaCyc_GHZU_3511_MONOMER